A KEGG organism pathway
Organism: Streptococcus agalactiae CJB111 (Prokaryotes > Bacteria > Bacilli > Streptococcus)
The steps and any description are KEGG's general ones. This genome's genes are matched to them by orthology.

[Reactions]
Acetyl-CoA <=> Acetoacetyl-CoA. 2 Acetyl-CoA <=> CoA + Acetoacetyl-CoA (R00238, EC 2.3.1.9). Catalysed by acetyl-CoA C-acetyltransferase: ID870_06935.
Acetoacetyl-CoA + Acetyl-CoA => (S)-3-Hydroxy-3-methylglutaryl-CoA. (S)-3-Hydroxy-3-methylglutaryl-CoA + CoA <=> Acetyl-CoA + H2O + Acetoacetyl-CoA (R01978, EC 2.3.3.10). Catalysed by hydroxymethylglutaryl-CoA synthase: ID870_03065.
Succinate semialdehyde => Succinate. Succinate semialdehyde + NAD+ + H2O <=> Succinate + NADH + H+ (R00713, EC 1.2.1.16). Catalysed by succinate-semialdehyde dehydrogenase / glutarate-semialdehyde dehydrogenase: ID870_03770.
Succinate semialdehyde => Succinate. Succinate semialdehyde + NADP+ + H2O <=> Succinate + NADPH + H+ (R00714, EC 1.2.1.16, 1.2.1.79). Catalysed by succinate-semialdehyde dehydrogenase / glutarate-semialdehyde dehydrogenase: ID870_03770.
Propan-2-ol <=> Acetone. Propan-2-ol + NAD+ <=> Acetone + NADH + H+ (R10703, EC 1.1.1.-). Catalysed by alcohol dehydrogenase: ID870_01540.
Pyruvate => Acetyl-CoA. Acetyl-CoA + Formate <=> CoA + Pyruvate (R00212, EC 2.3.1.54). Catalysed by formate C-acetyltransferase: pflB (ID870_01125).
Pyruvate => (S)-2-Acetolactate. (S)-2-Acetolactate + CO2 <=> 2 Pyruvate (R00226, EC 2.2.1.6). Catalysed by acetolactate synthase I/II/III large subunit: alsS (ID870_03400).
(S)-2-Acetolactate => (R)-Acetoin. (S)-2-Acetolactate <=> (R)-Acetoin + CO2 (R02948, EC 4.1.1.5). Catalysed by acetolactate decarboxylase: budA (ID870_03405).
(R)-Acetoin <=> (R,R)-Butane-2,3-diol. (R,R)-Butane-2,3-diol + NAD+ <=> (R)-Acetoin + NADH + H+ (R02946, EC 1.1.1.4). Catalysed by meso-butanediol dehydrogenase / (S,S)-butanediol dehydrogenase / diacetyl reductase: ID870_06655.
Diacetyl => (R)-Acetoin. (R)-Acetoin + NAD+ <=> Diacetyl + NADH + H+ (R02855, EC 1.1.1.303). Catalysed by meso-butanediol dehydrogenase / (S,S)-butanediol dehydrogenase / diacetyl reductase: ID870_06655.
Diacetyl => (S)-Acetoin. Diacetyl + NADH + H+ <=> (S)-Acetoin + NAD+ (R09078, EC 1.1.1.304). Catalysed by meso-butanediol dehydrogenase / (S,S)-butanediol dehydrogenase / diacetyl reductase: ID870_06655.
(S)-Acetoin <=> (S,S)-Butane-2,3-diol. (S,S)-Butane-2,3-diol + NAD+ <=> (S)-Acetoin + NADH + H+ (R03707, EC 1.1.1.76). Catalysed by meso-butanediol dehydrogenase / (S,S)-butanediol dehydrogenase / diacetyl reductase: ID870_06655.
Butanal => Butanoyl-CoA. Butanal + CoA + NAD+ <=> Butanoyl-CoA + NADH + H+ (R01172, EC 1.2.1.10). Catalysed by acetaldehyde dehydrogenase / alcohol dehydrogenase: adhE (ID870_09275).
(S)-3-Hydroxybutanoyl-CoA <=> Acetoacetyl-CoA. (S)-3-Hydroxybutanoyl-CoA + NADP+ <=> Acetoacetyl-CoA + NADPH + H+ (R01976, EC 1.1.1.157). Catalysed by 3-hydroxybutyryl-CoA dehydrogenase: ID870_01375.
meso-2,3-Butanediol <=> (R)-Acetoin. meso-2,3-Butanediol + NAD+ <=> (R)-Acetoin + NADH + H+ (R10505, EC 1.1.1.-). Catalysed by meso-butanediol dehydrogenase / (S,S)-butanediol dehydrogenase / diacetyl reductase: ID870_06655.

[Compounds on the reference map, across all species]
Pyruvate; Acetyl-CoA; L-Glutamate; 2-Oxoglutarate; Succinate; Succinyl-CoA; Fumarate; Methanol; Butanoyl-CoA; Acetoacetate; Acetone; Succinate semialdehyde; Butanoic acid; Acetoacetyl-CoA; 4-Aminobutanoate; (S)-3-Hydroxy-3-methylglutaryl-CoA; (R)-Malate; Diacetyl; (R)-Acetoin; Crotonoyl-CoA; 4-Hydroxybutanoic acid; (R)-3-Hydroxybutanoate; (S)-3-Hydroxybutanoyl-CoA; Maleic acid; Butanal; (S)-Acetoin; Propan-2-ol; Vinylacetyl-CoA; Glutaconyl-1-CoA; Butanoylphosphate; 2-Hydroxyglutarate; (R,R)-Butane-2,3-diol; (S,S)-Butane-2,3-diol; 2-Hydroxyglutaryl-CoA; (R)-3-Hydroxybutanoyl-CoA; (R)-3-((R)-3-Hydroxybutanoyloxy)butanoate; (S)-2-Acetolactate; 1-Butanol; Poly-beta-hydroxybutyrate; 3-Butynoate; 3-Butyn-1-al; 3-Butyn-1-ol; 4-Hydroxybutyryl-CoA; Methyl acetate; meso-2,3-Butanediol; Propane; Butane

This pathway is Butanoate metabolism - Streptococcus agalactiae CJB111.
KEGG pathway sagj00650
Class: Metabolism > Carbohydrate metabolism

[Related pathways]
Glycolysis / Gluconeogenesis; Citrate cycle (TCA cycle); Alanine, aspartate and glutamate metabolism; Arginine and proline metabolism; Pyruvate metabolism; Vitamin B6 metabolism
